One subsystem of E. coli iJR904 (bioasp/meneco-pp), a genome-scale metabolic model of an organism or community that the file does not name: 12 reactions.
The model file names no subsystems; reactions are grouped by the subsystem or pathway that their identifiers have in BiGG, VMH, KEGG or MetaCyc, so a group may be only a fragment of its pathway.

- Dopamine + H2O + O2 -> Hydrogen peroxide + 3,4-Dihydroxyphenylacetaldehyde + Ammonium in the periplasm. 4-(2-Aminoethyl)-1,2-benzenediol:oxygen oxidoreductase(deaminating)(flavin-containing) (EC 1.4.3.21, 1.4.3.4, 1.4.9.2), no gene assigned.
- Allantoin + H2O -> H+ + Allantoate in the cytosol. Allantoinase (EC 3.5.2.5), no gene assigned.
- ATP C10H12N5O13P3 + CO2 + Ammonium <-> ADP C10H12N5O10P2 + 2 H+ + Carbamoyl phosphate in the cytosol. Carbamate kinase (EC 2.7.2.2), no gene assigned.
- Cyanate + 3 H+ + Bicarbonate -> 2 CO2 + Ammonium in the cytosol. Cyanate aminohydrolase (EC 4.2.1.104), no gene assigned.
- H+ + NADH + 2 Nitric oxide -> H2O + NAD+ + Nitrous oxide in the cytosol. NADH:flavorubredoxin oxidoreductase (EC 1.7.1.14), no gene assigned.
- Ubiquinol-8 [cytosol] + Nitrate [periplasm] -> Nitrite [periplasm] + H2O [periplasm] + Ubiquinone-8 [cytosol]. Nitrate reductase (Ubiquinol-8), no gene assigned.
- 3 Ubiquinol-8 [cytosol] + 2 H+ [periplasm] + Nitrite [periplasm] -> Ammonium [periplasm] + 2 H2O [periplasm] + 3 Ubiquinone-8 [cytosol]. Nitrite Reductase (Ubiquinole-8, periplasm), no gene assigned.
- 3 Menaquinol 8 [cytosol] + 2 H+ [periplasm] + Nitrite [periplasm] -> 3 Menaquinone 8 [cytosol] + Ammonium [periplasm] + 2 H2O [periplasm]. Nitrite Reductase (Menaquinole-8, periplasm), no gene assigned.
- Menaquinol 8 [cytosol] + Nitrate [periplasm] -> Menaquinone 8 [cytosol] + Nitrite [periplasm] + H2O [periplasm]. Nitrate reductase (Menaquinol-8) (periplasm) (EC 1.7.99.4), no gene assigned.
- NADH + 2 Nitric oxide + 2 O2 -> H+ + 2 Nitrate + NAD+ in the cytosol. Nitric oxide dioxygenase (EC 1.14.12.17), no gene assigned.
- NADPH + 2 Nitric oxide + 2 O2 -> NADP+ + H+ + 2 Nitrate in the cytosol. Nitric oxide dioxygenase (EC 1.14.12.17), no gene assigned.
- 2 H+ + H2O + (-)-Ureidoglycolate -> CO2 + 2 Ammonium + Glyoxylate in the cytosol. Ureidoglycolate hydrolase (EC 3.5.1.116, 3.5.3.19), no gene assigned.

Subsystem: Nitrogen metabolism